Naphthalene degradation - Devosia sp. I507
KEGG pathway dei00626
Organism: Devosia sp. I507 (Prokaryotes > Bacteria > Alphaproteobacteria > Devosia)
Derived from the reference map by orthology, which does not show that the pathway is active here.
Class: Metabolism > Xenobiotics biodegradation and metabolism

Reactions:
- 1-Hydroxymethylnaphthalene => 1-Naphthaldehyde. 1-Hydroxymethylnaphthalene + NAD+ <=> 1-Naphthaldehyde + NADH + H+ (R06917, EC 1.1.1.1). Catalysed by S-(hydroxymethyl)glutathione dehydrogenase / alcohol dehydrogenase: C4375_16170.
- (2-Naphthyl)methanol => 2-Naphthaldehyde. (2-Naphthyl)methanol + NAD+ <=> 2-Naphthaldehyde + NADH + H+ (R06927, EC 1.1.1.1). Catalysed by S-(hydroxymethyl)glutathione dehydrogenase / alcohol dehydrogenase: C4375_16170.
